2751_or_mb1_mdr_rdr_dp_mb2_lib_bz_fix (JorgeAEP/JorgeEspejel_MasterThesis): genome-scale metabolic model of an organism or community that the file does not name
File 2751_or_mb1_mdr_rdr_dp_mb2_lib_bz_fix.xml in the GitHub repository JorgeAEP/JorgeEspejel_MasterThesis.

The model has 2356 reactions, 1527 metabolites and 1363 genes. Metabolites by compartment: cytosol 1006, extracellular space 274, periplasm 247.
The model file names no subsystems; reactions are grouped by the subsystem or pathway that their identifiers have in BiGG, VMH, KEGG or MetaCyc, so a group may be only a fragment of its pathway.

Subsystems (reactions, genes):
- Exchange and demand reactions: 281, 0
- Transport, Inner Membrane: 215, 117
- Transport: 188, 224
- Alternate Carbon Metabolism: 125, 120
- Glycerophospholipid metabolism: 115, 15
- Cofactor and Prosthetic Group Biosynthesis: 103, 123
- Nucleotide Salvage Pathway: 90, 85
- Transport, Outer Membrane Porin: 88, 2
- Cell Envelope Biosynthesis: 61, 39
- Transport, extracellular: 55, 72
- Inorganic Ion Transport and Metabolism: 54, 33
- Membrane Lipid Metabolism: 41, 24
- Arginine and proline metabolism: 37, 58
- Amino Acid Metabolism: 30, 10
- Transport, Outer Membrane: 29, 0
- Murein Recycling: 28, 17
- Methionine Metabolism: 24, 23
- Glycolysis / Gluconeogenesis: 24, 41
- Lipids: 23, 25
- Amino acids and related molecules: 23, 21
- PHAs Metabolism: 21, 1
- Valine, leucine, and isoleucine metabolism: 21, 23
- Purine and Pyrimidine Biosynthesis: 21, 26
- Tyrosine, Tryptophan, and Phenylalanine Metabolism: 21, 30
- Carbohydrates and related molecules: 20, 22
- Oxidative Phosphorylation: 20, 30
- Reactions with no subsystem: 17, 14
- Murein Biosynthesis: 16, 10
- Butanoate metabolism: 15, 19
- Threonine and Lysine Metabolism: 14, 21
- Alternate Carbon and Nitrogen source, Amines and Polyamines Metabolism: 14, 9
- Nucleotide Metabolism: 13, 9
- Folate Metabolism: 13, 20
- Pentose phosphate pathway: 13, 22
- Nucleotides and nucleic acids: 12, 6
- Pyruvate metabolism: 12, 13
- Citric Acid Cycle: 12, 21
- Cofactor and Prosthetic Group Metabolism: 12, 17
- Glycine and Serine Metabolism: 12, 21
- Cysteine Metabolism: 11, 23
- ATP-driven transport: 11, 15
- Carbohydrate Metabolism: 10, 9
- Membrane Metabolism: 10, 2
- Xenobiotic tolerance: 10, 4
- 4 hydroxyphenylacetate catabolism: 9, 3
- Histidine metabolism: 9, 13
- Fatty acid synthesis: 9, 8
- Aromatic Compounds Degradation, B Ketoadipate pathway: 8, 4
- Secondary transporters: 8, 9
- Alanine and Aspartate Metabolism: 8, 13
- Nitrogen metabolism: 8, 10
- Valine, leucine and isoleucine degradation: 8, 14
- Phosphate and sulfur: 8, 3
- Anaplerotic Reactions: 8, 12
- Cell wall: 8, 2
- Starch and sucrose metabolism: 7, 8
- Methylglyoxal Metabolism: 7, 19
- Fatty Acid Degradation: 7, 10
- Lipid Metabolism: 7, 4
- Aromatic Compound degradation: 7, 2
- Glutamate metabolism: 7, 10
- Central Metabolism: 6, 11
- Coenzymes and prosthetic groups: 6, 8
- Purine metabolism: 6, 9
- Pyrimidine metabolism: 6, 6
- Metabolite Repair: 6, 1
- Fructose and mannose metabolism: 5, 6
- Fatty Acid Metabolism: 5, 0
- Transport of unknown mechanism: 5, 0
- Sulfur metabolism: 5, 4
- Glycine, serine and threonine metabolism: 5, 7
- Membrane bioenergetics: 5, 16
- Glyoxylate Metabolism: 5, 6
- Fatty acid activation: 5, 4
- Iron uptake and metabolism: 5, 1
- Transport, ABC system: 4, 4
- Other Amino Acid Metabolism: 4, 4
- Energy Production and Conversion: 4, 4
- Vitamins and Cofactor Biosynthesis: 4, 3
- Pyrimidine catabolism: 4, 3
- Heavy Metal Tolerance: 4, 1
- Transport, solvent extrusion: 4, 3
- TCA cycle: 4, 5
- Glyoxylate and dicarboxylate metabolism: 4, 8
- Peptidoglycan Metabolism: 4, 0
- Riboflavin metabolism: 3, 5
- Propanoate metabolism: 3, 3
- Glycerolipid metabolism: 3, 8
- Tryptophan metabolism: 3, 2
- Lysine degradation: 3, 2
- Vitamin B12 and protoheme metabolism: 3, 2
- Lysine metabolism: 3, 2
- PEP-dependent transporter: 3, 5
- Folate biosynthesis: 3, 2
- Cell Wall/Membrane/Envelope Metabolism: 3, 1
- Galactose metabolism: 3, 5
- Glutathione metabolism: 3, 4
- Channel-type facilitator: 3, 10
- 1 2 Propanediol Catabolism: 2, 1
- Alternate Carbon: 2, 2
- Aromatic Acid Breakdown: 2, 2
- Vitamins & Cofactor Biosynthesis: 2, 3
- Nucleotides: 2, 1
- Selenoamino acid metabolism: 2, 0
- aminophosphonate metabolism: 2, 1
- Stickland Reaction: 2, 2
- Redox Metabolism: 2, 2
- ROS Detoxification: 2, 7
- Oxidoreduction of electron transfer metabolites: 2, 2
- Sulfite metabolism: 2, 2
- Lysine biosynthesis: 2, 2
- Inositol Metabolism: 2, 3
- Photorespiration/Glyoxylate Degredation: 2, 2
- Tyrosine metabolism: 2, 1
- NAD Metabolism: 2, 3
- Biomass and maintenance functions: 2, 1
- Phenylalanine metabolism: 2, 1
- Phosphonate and phosphate metabolism: 2, 2
- Ubiquinone and other terpenoid-quinone biosynthesis: 1, 1
- Benzoate degradation: 1, 1
- Urea cycle and metabolism of amino groups: 1, 1
- Alternate Carbon and Nitrogen source, Hydroxy proline metabolism: 1, 0
- Alternate Carbon, Butanediol Metabolism: 1, 8
- Pyruvate Met: 1, 1
- Purine metabolism (De novo): 1, 2
- IMP Biosynthesis: 1, 1
- Alanine, aspartate and glutamate metabolism: 1, 1
- Pentose and glucuronate interconversions: 1, 1
- Urea cycle/amino group metabolism: 1, 1
- arsenate detoxification II: 1, 1
- Phenylalanine, tyrosine and tryptophan biosynthesis: 1, 1
- Other function: 1, 1
- Alternate Carbon and Nitrogen source, Ectoine Metabolism: 1, 2
- Alternate Carbon and Nitrogen source, D Amino acids Metabolism: 1, 0
- Energy Metabolism: 1, 3
- Methane metabolism: 1, 2
- Photosynthesis: 1, 1
- One carbon pool by folate: 1, 1
- Putative Transporters: 1, 1
- Amino acid metabolism: Alanine, Aspartate and Glutamate metabolism: 1, 1
- Alternate Carbon and Nitrogen source, Dipeptide Metabolism: 1, 0
- Calvin cycle/Pentose phosphate pathway: 1, 1
- Cholesterol metabolism: 1, 0
- Terpenoid backbone biosynthesis: 1, 3
- Aromatic Compounds Degradation, Toluene Pathway: 1, 0
- Citrate cycle (TCA cycle): 1, 1
- Fatty acid elongation: 1, 7
- Inositol phosphate metabolism: 1, 1
- Respiratory chain: 1, 1
- Nicotinate and nicotinamide metabolism: 1, 1
- Other: 1, 0
- NO3 transport: 1, 1
- Gluconeogenesis: 1, 0
- Pyruvate metabolism/TCA Reactions: 1, 1
- Aromatic Compounds Degradation, Homogentisate pathway: 1, 0
- Aromatic Compounds Degradation, Phenylacetyl CoA Catabolom: 1, 1
- Amino acid metabolism: Proline and Arginine metabolism: 1, 1
- Raffinose Metabolism: 1, 2
- Alternate Carbon source: 1, 1
- Thiamine metabolism: 1, 2
- Aminosugar metabolism: 1, 2
- UREA CYCLE: 1, 7

Biomass reaction Biomass reaction: 0.000223 10-Formyltetrahydrofolate + 0.513689 L-Alanine + 0.000223 S-Adenosyl-L-methionine + 0.295792 L-Arginine + 0.241055 L-Asparagine + 0.241055 L-Aspartate + 54.1248 ATP + 0.005205 Calcium + 0.005205 Chloride + 0.000576 Coenzyme A + 0.0001 Co2+ + 0.133508 CTP + 0.000709 Copper + 0.09158 L-Cysteine + 0.026166 DATP + 0.027017 DCTP + 0.027017 DGTP + 0.026166 DTTP + 0.000223 Flavin adenine dinucleotide oxidized + 0.006715 Fe2+ + 0.007808 Iron (Fe3+) + 0.26316 L-Glutamine + 0.26316 L-Glutamate + 0.612638 Glycine + 0.001 Glycerol teichoic acid n45 unlinked unsubstituted + 0.001 Glycerol teichoic acid n45 unlinked D ala substituted + 0.001 Glycerol teichoic acid n45 unlinked glucose substituted + 0.215096 GTP + 48.6015 H2O + 0.094738 L-Histidine + 0.290529 L-Isoleucine + 0.195193 Potassium + 0.450531 L-Leucine + 5e-05 Lipoteichoic acid n24 linked glucose substituted + 5e-05 Lipoteichoic acid n24 linked N acetyl D glucosamine + 5e-05 Lipoteichoic acid n24 linked D alanine substituted + 5e-05 Lipoteichoic acid n24 linked unsubstituted + 0.343161 L-Lysine + 0.153686 L-Methionine + 0.008675 Magnesium + 0.000223 5,10-Methylenetetrahydrofolate + 0.000691 Manganese + 0.0001 Menaquinol 8 + 0.001831 Nicotinamide adenine dinucleotide + 0.000447 Nicotinamide adenine dinucleotide phosphate + 0.01 Peptidoglycan subunit of Bacillus subtilis C40H62N8O21 + 0.185265 L-Phenylalanine + 0.221055 L-Proline + 0.000223 Pyridoxal 5'-phosphate + 0.000223 Riboflavin + 0.215792 L-Serine + 0.004338 Sulfate + 0.000223 5,6,7,8-Tetrahydrofolate + 0.000223 Thiamine diphosphate + 0.253687 L-Threonine + 0.056843 L-Tryptophan + 0.137896 L-Tyrosine + 0.144104 UTP + 0.423162 L-Valine + 0.000341 Zinc => 53.95 ADP + 53.95 H+ + 53.9457 Phosphate + 0.773903 Diphosphate